Pathway: Butanoate metabolism - Mycobacterium tuberculosis variant bovis BCG Tokyo 172
KEGG pathway mbt00650
Organism: Mycobacterium tuberculosis variant bovis BCG Tokyo 172 (Prokaryotes > Bacteria > Actinomycetota > Mycobacterium)
Projected from a reference pathway through KEGG orthologs, so not all of it need apply to this organism.
Class: Metabolism > Carbohydrate metabolism

GABA (gamma-Aminobutyrate) shunt (module M00027, complete in this genome)
(1) L-Glutamate => 4-Aminobutanoate. L-Glutamate <=> 4-Aminobutanoate + CO2 (R00261, EC 4.1.1.15). Catalysed by glutamate decarboxylase: gadB (JTY_3498).
(2) 4-Aminobutanoate <=> Succinate semialdehyde. 4-Aminobutanoate + 2-Oxoglutarate <=> Succinate semialdehyde + L-Glutamate (R01648, EC 2.6.1.19). Catalysed by 4-aminobutyrate aminotransferase / (S)-3-amino-2-methylpropionate transaminase / 5-aminovalerate transaminase: gabT (JTY_2606).
(3) Succinate semialdehyde => Succinate. Succinate semialdehyde + NAD+ + H2O <=> Succinate + NADH + H+ (R00713, EC 1.2.1.16). Catalysed by succinate-semialdehyde dehydrogenase / glutarate-semialdehyde dehydrogenase: gabD1 (JTY_0240), gabD2 (JTY_1745). Alternatively: Succinate semialdehyde + NADP+ + H2O <=> Succinate + NADPH + H+ (R00714, EC 1.2.1.16, 1.2.1.79). Catalysed by succinate-semialdehyde dehydrogenase / glutarate-semialdehyde dehydrogenase: gabD1, gabD2.

Further reactions
- Acetyl-CoA <=> Acetoacetyl-CoA. 2 Acetyl-CoA <=> CoA + Acetoacetyl-CoA (R00238, EC 2.3.1.9). Catalysed by acetyl-CoA C-acetyltransferase: fadA2 (JTY_0250), fadA (JTY_0881), JTY_0936, fadA3 (JTY_1105), fadA4 (JTY_1359), JTY_1887, JTY_3588.
- Acetoacetate <=> Acetoacetyl-CoA. Succinyl-CoA + Acetoacetate <=> Succinate + Acetoacetyl-CoA (R00410, EC 2.8.3.5). Catalysed by 3-oxoacid CoA-transferase subunit A: scoA (JTY_2518); 3-oxoacid CoA-transferase subunit B: scoB (JTY_2517).
- Succinate <=> Fumarate. Quinone + Succinate <=> Hydroquinone + Fumarate (R02164, EC 1.3.5.1). Catalysed by succinate dehydrogenase flavoprotein subunit: sdhA (JTY_0255), sdhA (JTY_3384); succinate dehydrogenase iron-sulfur subunit: JTY_0254, sdhB (JTY_3385); succinate dehydrogenase cytochrome b subunit: sdhC_1 (JTY_3342), sdhC_2 (JTY_3362), sdhC_3 (JTY_3382); succinate dehydrogenase membrane anchor subunit: sdhD_1 (JTY_3343), sdhD_2 (JTY_3363), sdhD_3 (JTY_3383); succinate dehydrogenase flavoprotein subunit: frdA (JTY_1578); succinate dehydrogenase iron-sulfur subunit: frdB (JTY_1579); succinate dehydrogenase subunit C: frdC (JTY_1580); succinate dehydrogenase subunit D: frdD (JTY_1581).
- Pyruvate => (S)-2-Acetolactate. (S)-2-Acetolactate + CO2 <=> 2 Pyruvate (R00226, EC 2.2.1.6). Catalysed by acetolactate synthase I/II/III large subunit: ilvB1 (JTY_3020), ilvB2 (JTY_3535), ilvX (JTY_3573); acetolactate synthase I/III small subunit: ilvN (JTY_3019).
- Pyruvate => Acetyl-CoA. 2 Reduced ferredoxin + Acetyl-CoA + CO2 + 2 H+ <=> 2 Oxidized ferredoxin + Pyruvate + CoA (R01196, EC 1.2.7.11). Catalysed by 2-oxoglutarate/2-oxoacid ferredoxin oxidoreductase subunit alpha: JTY_2469; 2-oxoglutarate/2-oxoacid ferredoxin oxidoreductase subunit beta: JTY_2468.
- Butanal => Butanoyl-CoA. Butanal + CoA + NAD+ <=> Butanoyl-CoA + NADH + H+ (R01172, EC 1.2.1.10). Catalysed by acetaldehyde dehydrogenase: JTY_3600.
- Crotonoyl-CoA <=> (S)-3-Hydroxybutanoyl-CoA. (S)-3-Hydroxybutanoyl-CoA <=> Crotonoyl-CoA + H2O (R03026, EC 4.2.1.17). Catalysed by enoyl-CoA hydratase: echA8 (JTY_1101), echA12 (JTY_1508), echA14 (JTY_2498), echA17 (JTY_3058); 3-hydroxyacyl-CoA dehydrogenase / enoyl-CoA hydratase / 3-hydroxybutyryl-CoA epimerase: fadB (JTY_0882).
- (S)-3-Hydroxybutanoyl-CoA <=> Acetoacetyl-CoA. (S)-3-Hydroxybutanoyl-CoA + NAD+ <=> Acetoacetyl-CoA + NADH + H+ (R01975, EC 1.1.1.35). Catalysed by 3-hydroxyacyl-CoA dehydrogenase / enoyl-CoA hydratase / 3-hydroxybutyryl-CoA epimerase: fadB.
- (S)-3-Hydroxybutanoyl-CoA <=> Acetoacetyl-CoA. (S)-3-Hydroxybutanoyl-CoA + NADP+ <=> Acetoacetyl-CoA + NADPH + H+ (R01976, EC 1.1.1.157). Catalysed by 3-hydroxybutyryl-CoA dehydrogenase: fadB2 (JTY_0478), fadB3 (JTY_1729).
- (S)-3-Hydroxybutanoyl-CoA <=> (R)-3-Hydroxybutanoyl-CoA (R03276, EC 5.1.2.3). Catalysed by 3-hydroxyacyl-CoA dehydrogenase / enoyl-CoA hydratase / 3-hydroxybutyryl-CoA epimerase: fadB.

Modules complete in this genome
- GABA (gamma-Aminobutyrate) shunt (M00027)
